One subsystem of SRR9220424.asm1 (Gibbons-Lab/2021_microbiome_course_data), a genome-scale metabolic model of an organism or community that the file does not name: 5 reactions and 1 gene.
The model file names no subsystems; reactions are grouped by the subsystem or pathway that their identifiers have in BiGG, VMH, KEGG or MetaCyc, so a group may be only a fragment of its pathway.

- ATP + CoA + Hexadecanoate (n-C16:0) -> AMP + Palmitoyl-CoA (n-C16:0CoA) + Diphosphate in the cytosol. Fatty acid  CoA ligase  hexadecanoate (EC 6.2.1.3), encoded by k79_241_8.
- ATP + CoA + Hexadecenoate (n-C16:1) -> AMP + Hexadecenoyl-CoA (n-C16:1CoA) + Diphosphate in the cytosol. Fatty acid  CoA ligase  hexadecenoate, encoded by k79_241_8.
- ATP + CoA + Octadecanoate (n-C18:0) -> AMP + Diphosphate + Stearoyl-CoA (n-C18:0CoA) in the cytosol. Fatty acid  CoA ligase  octadecanoate (EC 6.2.1.3), encoded by k79_241_8.
- ATP + CoA + Octadecenoate (n-C18:1) -> AMP + Octadecenoyl-CoA (n-C18:1CoA) + Diphosphate in the cytosol. Fatty acid  CoA ligase  octadecenoate, encoded by k79_241_8.
- ATP + CoA + Octanoate (n-C8:0) -> AMP + Octanoyl-CoA (n-C8:0CoA) + Diphosphate in the cytosol. Fatty-acid--CoA ligase (octanoate) (EC 6.2.1.3), encoded by k79_241_8.

Subsystem: Fatty acid activation